Staphylococcus_aureus_subsp._aureus_N315_SEED_model (yw595/SEED): Valine, leucine and isoleucine biosynthesis
Organism: Staphylococcus aureus subsp. aureus N315
7 reactions and 6 genes.
The model file names no subsystems; reactions are grouped by the subsystem or pathway that their identifiers have in BiGG, VMH, KEGG or MetaCyc, so a group may be only a fragment of its pathway.

reaction | equation | compartment | EC | gene rule | PMID
rxn08043: 2-aceto-2-hydroxybutanoate synthase | Pyruvate + H+ + 2-Oxobutyrate -> CO2 + 2-Aceto-2-hydroxybutanoate | cytosol | 4.1.3.18 | (peg.1924orpeg.2082)andpeg.1925 | -
rxn03437: (R)-2,3-Dihydroxy-3-methylpentanoate hydro-lyase | 2,3-Dihydroxy-3-methylvalerate -> H2O + 3MOP | cytosol | 4.2.1.9 | peg.1923 | -
rxn03062: 3-Isopropylmalate:NAD+ oxidoreductase | NAD + 3-Isopropylmalate <-> NADH + H+ + 2-isopropyl-3-oxosuccinate | cytosol | 1.1.1.85 | peg.1928 | -
rxn01208: 2-Oxo-4-methyl-3-carboxypentanoate decarboxylation | H+ + 2-isopropyl-3-oxosuccinate -> CO2 + 4MOP | cytosol | - | peg.1928 | -
rxn02811: 3-Isopropylmalate hydro-lyase | 3-Isopropylmalate <-> H2O + 2-Isopropylmaleate | cytosol | 4.2.1.33 | peg.1929andpeg.1930 | -
rxn02789: 2-Isopropylmalate hydro-lyase | 2-Isopropylmalate <-> H2O + 2-Isopropylmaleate | cytosol | 4.2.1.33 | peg.1929andpeg.1930 | -
rxn00902: 3-Carboxy-3-hydroxy-4-methylpentanoate 3-methyl-2-oxobutanoate-lyase | H2O + Acetyl-CoA + 3-Methyl-2-oxobutanoate -> CoA + H+ + 2-Isopropylmalate | cytosol | 4.1.3.12 | peg.1927orpeg.860 | -